A KEGG organism pathway
Organism: Frateuria aurantia (Prokaryotes > Bacteria > other Gammaproteobacteria > Frateuria)
The steps and any description are KEGG's general ones. This genome's genes are matched to them by orthology.

[Reaction sequence 1]
Step 1: Pyruvate => (S)-2-Acetolactate. (S)-2-Acetolactate + CO2 <=> 2 Pyruvate (R00226, EC 2.2.1.6). Catalysed by acetolactate synthase I/II/III large subunit: Fraau_1250, Fraau_1818, Fraau_2640, Fraau_3200; acetolactate synthase I/III small subunit: Fraau_3201.
Step 2: (S)-2-Acetolactate <=> 3-Hydroxy-3-methyl-2-oxobutanoic acid (R05071, EC 1.1.1.86). Catalysed by ketol-acid reductoisomerase: Fraau_3199.
Step 3: 3-Hydroxy-3-methyl-2-oxobutanoic acid => (R)-2,3-Dihydroxy-3-methylbutanoate. (R)-2,3-Dihydroxy-3-methylbutanoate + NADP+ <=> 3-Hydroxy-3-methyl-2-oxobutanoic acid + NADPH + H+ (R04440, EC 1.1.1.86). Catalysed by ketol-acid reductoisomerase: Fraau_3199.
- Alternative to steps 2-3: (S)-2-Acetolactate => (R)-2,3-Dihydroxy-3-methylbutanoate. (R)-2,3-Dihydroxy-3-methylbutanoate + NADP+ <=> (S)-2-Acetolactate + NADPH + H+ (R04439, EC 1.1.1.86). Catalysed by ketol-acid reductoisomerase: Fraau_3199.
Step 4: (R)-2,3-Dihydroxy-3-methylbutanoate => 3-Methyl-2-oxobutanoic acid. (R)-2,3-Dihydroxy-3-methylbutanoate <=> 3-Methyl-2-oxobutanoic acid + H2O (R04441, EC 4.2.1.9). Catalysed by dihydroxy-acid dehydratase: Fraau_3236.
Step 5: 3-Methyl-2-oxobutanoic acid <=> L-Valine. L-Valine + 2-Oxoglutarate <=> 3-Methyl-2-oxobutanoic acid + L-Glutamate (R01214, EC 2.6.1.42). Catalysed by branched-chain amino acid aminotransferase: Fraau_1849.
Step 6: New starting compound: 2-Oxobutanoate => (S)-2-Aceto-2-hydroxybutanoate. Pyruvate + 2-Oxobutanoate <=> (S)-2-Aceto-2-hydroxybutanoate + CO2 (R08648, EC 2.2.1.6). Catalysed by acetolactate synthase I/II/III large subunit: Fraau_1250, Fraau_1818, Fraau_2640, Fraau_3200; acetolactate synthase I/III small subunit: Fraau_3201.
Step 7: (S)-2-Aceto-2-hydroxybutanoate <=> (R)-3-Hydroxy-3-methyl-2-oxopentanoate (R05069, EC 1.1.1.86). Catalysed by ketol-acid reductoisomerase: Fraau_3199.
Step 8: (R)-3-Hydroxy-3-methyl-2-oxopentanoate => (R)-2,3-Dihydroxy-3-methylpentanoate. (R)-2,3-Dihydroxy-3-methylpentanoate + NADP+ <=> (R)-3-Hydroxy-3-methyl-2-oxopentanoate + NADPH + H+ (R05068, EC 1.1.1.86). Catalysed by ketol-acid reductoisomerase: Fraau_3199.
Step 9: (R)-2,3-Dihydroxy-3-methylpentanoate => (S)-3-Methyl-2-oxopentanoic acid. (R)-2,3-Dihydroxy-3-methylpentanoate <=> (S)-3-Methyl-2-oxopentanoic acid + H2O (R05070, EC 4.2.1.9). Catalysed by dihydroxy-acid dehydratase: Fraau_3236.
Step 10: (S)-3-Methyl-2-oxopentanoic acid <=> L-Isoleucine. L-Isoleucine + 2-Oxoglutarate <=> (S)-3-Methyl-2-oxopentanoic acid + L-Glutamate (R02199, EC 2.6.1.42). Catalysed by branched-chain amino acid aminotransferase: Fraau_1849.

[Reaction sequence 2]
Step 1: Oxaloacetate + Acetyl-CoA => Citrate. Citrate + CoA <=> Acetyl-CoA + H2O + Oxaloacetate (R00351, EC 2.3.3.1). Catalysed by citrate synthase: Fraau_2785.
Step 2: Citrate => Isocitrate. Citrate <=> cis-Aconitate + H2O (R01325, EC 4.2.1.3). Catalysed by aconitate hydratase 2 / 2-methylisocitrate dehydratase: Fraau_2377; aconitate hydratase A / 2-methylisocitrate dehydratase: Fraau_2378. Then: Isocitrate <=> cis-Aconitate + H2O (R01900, EC 4.2.1.3). Catalysed by aconitate hydratase 2 / 2-methylisocitrate dehydratase: Fraau_2377; aconitate hydratase A / 2-methylisocitrate dehydratase: Fraau_2378. Alternatively: Citrate <=> Isocitrate (R01324, EC 4.2.1.3). Catalysed by aconitate hydratase 2 / 2-methylisocitrate dehydratase: Fraau_2377; aconitate hydratase A / 2-methylisocitrate dehydratase: Fraau_2378.
Step 3: Isocitrate => 2-Oxoglutarate. Isocitrate + NADP+ <=> Oxalosuccinate + NADPH + H+ (R01899, EC 1.1.1.42). Catalysed by isocitrate dehydrogenase: Fraau_0099. Then: Oxalosuccinate <=> 2-Oxoglutarate + CO2 (R00268, EC 1.1.1.42). Catalysed by isocitrate dehydrogenase: Fraau_0099. Alternatively: Isocitrate + NADP+ <=> 2-Oxoglutarate + CO2 + NADPH + H+ (R00267, EC 1.1.1.42). Catalysed by isocitrate dehydrogenase: Fraau_0099. Alternatively: Isocitrate + NAD+ <=> 2-Oxoglutarate + CO2 + NADH + H+ (R00709, EC 1.1.1.41). Catalysed by isocitrate dehydrogenase (NAD+): Fraau_2557.

[Reaction sequence 3]
Step 1: L-Glutamate => N-Acetyl-L-glutamate. Acetyl-CoA + L-Glutamate <=> CoA + N-Acetyl-L-glutamate (R00259, EC 2.3.1.1). Catalysed by bifunctional N-acetylglutamate synthase/kinase: Fraau_2109.
Step 2: N-Acetyl-L-glutamate => N-Acetyl-L-glutamate 5-phosphate. ATP + N-Acetyl-L-glutamate <=> ADP + N-Acetyl-L-glutamate 5-phosphate (R02649, EC 2.7.2.8). Catalysed by bifunctional N-acetylglutamate synthase/kinase: Fraau_2109.
Step 3: N-Acetyl-L-glutamate 5-phosphate => N-Acetyl-L-glutamate 5-semialdehyde. N-Acetyl-L-glutamate 5-semialdehyde + Orthophosphate + NADP+ <=> N-Acetyl-L-glutamate 5-phosphate + NADPH + H+ (R03443, EC 1.2.1.38). Catalysed by N-acetyl-gamma-glutamyl-phosphate reductase: Fraau_2107.
Step 4: N-Acetyl-L-glutamate 5-semialdehyde => N-Acetylornithine. N-Acetylornithine + 2-Oxoglutarate <=> N-Acetyl-L-glutamate 5-semialdehyde + L-Glutamate (R02283, EC 2.6.1.11). Catalysed by acetylornithine/N-succinyldiaminopimelate aminotransferase: Fraau_0510.
Step 5: N-Acetylornithine => L-Ornithine. N-Acetylornithine + H2O <=> Acetate + L-Ornithine (R00669, EC 3.5.1.16). Catalysed by acetylornithine deacetylase: Fraau_2110.

[Reaction sequence 4]
Step 1: 3-Methyl-2-oxobutanoic acid + Acetyl-CoA => alpha-Isopropylmalate. alpha-Isopropylmalate + CoA <=> Acetyl-CoA + 3-Methyl-2-oxobutanoic acid + H2O (R01213, EC 2.3.3.13). Catalysed by 2-isopropylmalate synthase: Fraau_3195.
Step 2: alpha-Isopropylmalate => (2R,3S)-3-Isopropylmalate. alpha-Isopropylmalate <=> 2-Isopropylmaleate + H2O (R03968, EC 4.2.1.33). Catalysed by 3-isopropylmalate/(R)-2-methylmalate dehydratase large subunit: Fraau_3196; 3-isopropylmalate/(R)-2-methylmalate dehydratase small subunit: Fraau_3197. Then: (2R,3S)-3-Isopropylmalate <=> 2-Isopropylmaleate + H2O (R04001, EC 4.2.1.33). Catalysed by 3-isopropylmalate/(R)-2-methylmalate dehydratase large subunit: Fraau_3196; 3-isopropylmalate/(R)-2-methylmalate dehydratase small subunit: Fraau_3197.
Step 3: (2R,3S)-3-Isopropylmalate => 4-Methyl-2-oxopentanoate. (2R,3S)-3-Isopropylmalate + NAD+ <=> (2S)-2-Isopropyl-3-oxosuccinate + NADH + H+ (R04426, EC 1.1.1.85). Catalysed by 3-isopropylmalate dehydrogenase: Fraau_3198. Then: 4-Methyl-2-oxopentanoate + CO2 <=> (2S)-2-Isopropyl-3-oxosuccinate (R01652). Non-enzymatic.

[Reaction sequence 5 (genes listed for only part of it)]
Step 1: Pyruvate => (R)-2-Methylmalate. Reaction R07399. No gene is listed for this step.
Step 2: (R)-2-Methylmalate => 2-Methylmaleate. (R)-2-Methylmalate <=> 2-Methylmaleate + H2O (R03896, EC 4.2.1.35). Catalysed by 3-isopropylmalate/(R)-2-methylmalate dehydratase large subunit: Fraau_3196; 3-isopropylmalate/(R)-2-methylmalate dehydratase small subunit: Fraau_3197.
Step 3: 2-Methylmaleate => D-erythro-3-Methylmalate. 2-Methylmaleate + H2O <=> D-erythro-3-Methylmalate (R03898, EC 4.2.1.35). Catalysed by 3-isopropylmalate/(R)-2-methylmalate dehydratase large subunit: Fraau_3196; 3-isopropylmalate/(R)-2-methylmalate dehydratase small subunit: Fraau_3197.
Step 4: D-erythro-3-Methylmalate => 2-Oxobutanoate. 2-Oxobutanoate + CO2 + NADH + H+ <=> D-erythro-3-Methylmalate + NAD+ (R00994, EC 1.1.1.85). Catalysed by 3-isopropylmalate dehydrogenase: Fraau_3198.

[Further reactions]
- 4-Phospho-L-aspartate => L-Aspartate 4-semialdehyde. L-Aspartate 4-semialdehyde + Orthophosphate + NADP+ <=> 4-Phospho-L-aspartate + NADPH + H+ (R02291, EC 1.2.1.11). Catalysed by aspartate-semialdehyde dehydrogenase: Fraau_0911.
- 2-Oxoglutarate <=> L-Glutamate. L-Alanine + 2-Oxoglutarate <=> Pyruvate + L-Glutamate (R00258, EC 2.6.1.2). Catalysed by alanine-synthesizing transaminase: Fraau_2701.
- Links 2-Oxoglutarate + L-Phenylalanine and L-Glutamate + Phenylpyruvate. L-Phenylalanine + 2-Oxoglutarate <=> Phenylpyruvate + L-Glutamate (R00694, EC 2.6.1.1). Catalysed by aspartate aminotransferase: Fraau_2636.
- Links 2-Oxoglutarate + L-Tyrosine and L-Glutamate + 3-(4-Hydroxyphenyl)pyruvate. L-Tyrosine + 2-Oxoglutarate <=> 3-(4-Hydroxyphenyl)pyruvate + L-Glutamate (R00734, EC 2.6.1.1). Catalysed by aspartate aminotransferase: Fraau_2636.
- 2-Oxoglutarate => Succinyl-CoA. 2-Oxoglutarate + CoA + NAD+ <=> Succinyl-CoA + CO2 + NADH + H+ (R08549, EC 1.2.1.105). Catalysed by 2-oxoglutarate dehydrogenase E1 component: Fraau_1676; dihydrolipoyl dehydrogenase: Fraau_1674, Fraau_2586, Fraau_2684; 2-oxoglutarate dehydrogenase E2 component (dihydrolipoamide succinyltransferase): Fraau_1675.
- 2-Oxoadipate => Glutaryl-CoA. 2-Oxoadipate + CoA + NAD+ <=> Glutaryl-CoA + CO2 + NADH + H+ (R01933, EC 1.2.1.-). Catalysed by dihydrolipoyl dehydrogenase: Fraau_1674, Fraau_2586, Fraau_2684; 2-oxoglutarate dehydrogenase E2 component (dihydrolipoamide succinyltransferase): Fraau_1675.
- Pyruvate => Acetyl-CoA. Pyruvate + CoA + NAD+ <=> Acetyl-CoA + CO2 + NADH + H+ (R00209, EC 1.2.1.104). Catalysed by pyruvate dehydrogenase E1 component: Fraau_2698; dihydrolipoyl dehydrogenase: Fraau_1674, Fraau_2586, Fraau_2684; pyruvate dehydrogenase E2 component (dihydrolipoyllysine-residue acetyltransferase): Fraau_2587, Fraau_2685.
- (S)-2-Acetolactate => (R)-Acetoin. (S)-2-Acetolactate <=> (R)-Acetoin + CO2 (R02948, EC 4.1.1.5). Catalysed by acetolactate decarboxylase: Fraau_2639.
- 3-Methyl-2-oxobutanoic acid => 2-Methylpropanoyl-CoA. 3-Methyl-2-oxobutanoic acid + CoA + NAD+ <=> 2-Methylpropanoyl-CoA + CO2 + NADH + H+ (R01210, EC 1.2.1.25). Catalysed by 2-oxoisovalerate dehydrogenase E1 component subunit alpha: Fraau_1142; 2-oxoisovalerate dehydrogenase E1 component subunit beta: Fraau_1141; dihydrolipoyl dehydrogenase: Fraau_1674, Fraau_2586, Fraau_2684; 2-oxoisovalerate dehydrogenase E2 component (dihydrolipoyl transacylase): Fraau_1140.
- 2-Oxobutanoate <=> (S)-2-Aminobutanoate. (S)-2-Aminobutanoate + 2-Oxoglutarate <=> 2-Oxobutanoate + L-Glutamate (R10991, EC 2.6.1.42). Catalysed by branched-chain amino acid aminotransferase: Fraau_1849.
- (S)-3-Methyl-2-oxopentanoic acid => (S)-2-Methylbutanoyl-CoA. (S)-3-Methyl-2-oxopentanoic acid + CoA + NAD+ <=> (S)-2-Methylbutanoyl-CoA + CO2 + NADH + H+ (R03171, EC 1.2.1.25). Catalysed by 2-oxoisovalerate dehydrogenase E1 component subunit alpha: Fraau_1142; 2-oxoisovalerate dehydrogenase E1 component subunit beta: Fraau_1141; dihydrolipoyl dehydrogenase: Fraau_1674, Fraau_2586, Fraau_2684; 2-oxoisovalerate dehydrogenase E2 component (dihydrolipoyl transacylase): Fraau_1140.
- Oxaloacetate <=> L-Aspartate. L-Aspartate + 2-Oxoglutarate <=> Oxaloacetate + L-Glutamate (R00355, EC 2.6.1.1). Catalysed by aspartate aminotransferase: Fraau_2636.
- alpha-Isopropylmalate => (2R,3S)-3-Isopropylmalate. (2R,3S)-3-Isopropylmalate <=> alpha-Isopropylmalate (R10170, EC 4.2.1.33). Catalysed by 3-isopropylmalate/(R)-2-methylmalate dehydratase large subunit: Fraau_3196; 3-isopropylmalate/(R)-2-methylmalate dehydratase small subunit: Fraau_3197.
- (2R,3S)-3-Isopropylmalate => 4-Methyl-2-oxopentanoate. (2R,3S)-3-Isopropylmalate + NAD+ <=> 4-Methyl-2-oxopentanoate + CO2 + NADH + H+ (R10052, EC 1.1.1.85). Catalysed by 3-isopropylmalate dehydrogenase: Fraau_3198.
- 4-Methyl-2-oxopentanoate <=> L-Leucine. L-Leucine + 2-Oxoglutarate <=> 4-Methyl-2-oxopentanoate + L-Glutamate (R01090, EC 2.6.1.42). Catalysed by branched-chain amino acid aminotransferase: Fraau_1849.
- 4-Methyl-2-oxopentanoate => 3-Methylbutanoyl-CoA. 4-Methyl-2-oxopentanoate + CoA + NAD+ <=> 3-Methylbutanoyl-CoA + CO2 + NADH + H+ (R01651, EC 1.2.1.25). Catalysed by 2-oxoisovalerate dehydrogenase E1 component subunit alpha: Fraau_1142; 2-oxoisovalerate dehydrogenase E1 component subunit beta: Fraau_1141; dihydrolipoyl dehydrogenase: Fraau_1674, Fraau_2586, Fraau_2684; 2-oxoisovalerate dehydrogenase E2 component (dihydrolipoyl transacylase): Fraau_1140.
- 2-(2'-Methylthio)ethylmalic acid <=> 3-(2'-Methylthio)ethylmalic acid (R08620, EC 4.2.1.170). Catalysed by 3-isopropylmalate/(R)-2-methylmalate dehydratase large subunit: Fraau_3196.
- Links 2-Oxo-5-methylthiopentanoic acid and Homomethionine. 2-Oxo-5-methylthiopentanoic acid + L-Amino acid <=> Homomethionine + 2-Oxo acid (R08622, EC 2.6.1.-). Catalysed by branched-chain amino acid aminotransferase: Fraau_1849.
- 2-(3'-Methylthio)propylmalic acid <=> 3-(3'-Methylthio)propylmalic acid (R08624, EC 4.2.1.170). Catalysed by 3-isopropylmalate/(R)-2-methylmalate dehydratase large subunit: Fraau_3196.
- Links 2-Oxo-6-methylthiohexanoic acid and Dihomomethionine. 2-Oxo-6-methylthiohexanoic acid + L-Amino acid <=> Dihomomethionine + 2-Oxo acid (R08626, EC 2.6.1.-). Catalysed by branched-chain amino acid aminotransferase: Fraau_1849.
- 2-(4'-Methylthio)butylmalic acid <=> 3-(4'-Methylthio)butylmalic acid (R08628, EC 4.2.1.170). Catalysed by 3-isopropylmalate/(R)-2-methylmalate dehydratase large subunit: Fraau_3196.
- 2-(5'-Methylthio)pentylmalic acid <=> 3-(5'-Methylthio)pentylmalic acid (R08634, EC 4.2.1.170). Catalysed by 3-isopropylmalate/(R)-2-methylmalate dehydratase large subunit: Fraau_3196.
- 2-(6'-Methylthio)hexylmalic acid <=> 3-(6'-Methylthio)hexylmalic acid (R08641, EC 4.2.1.170). Catalysed by 3-isopropylmalate/(R)-2-methylmalate dehydratase large subunit: Fraau_3196.
- 2-(7'-Methylthio)heptylmalic acid <=> 3-(7'-Methylthio)heptylmalic acid (R08645, EC 4.2.1.170). Catalysed by 3-isopropylmalate/(R)-2-methylmalate dehydratase large subunit: Fraau_3196.

This pathway is 2-Oxocarboxylic acid metabolism - Frateuria aurantia.
KEGG pathway fau01210
Class: Pathway map

[Modules complete in this genome]
- Valine/isoleucine biosynthesis, pyruvate => valine / 2-oxobutanoate => isoleucine (M00019)
- Ornithine biosynthesis, glutamate => ornithine (M00028)
- Citrate cycle, first carbon oxidation, oxaloacetate => 2-oxoglutarate (M00010)
- Citrate cycle, second carbon oxidation, 2-oxoglutarate => oxaloacetate (M00011)
- Leucine biosynthesis, 2-oxoisovalerate => 2-oxoisocaproate (M00432)
- Pyruvate oxidation, pyruvate => acetyl-CoA (M00307)
